One subsystem of Path2Models BMID000000142756, a genome-scale metabolic model of Streptococcus suis D9: 2 reactions and 2 genes.
The model assigns no subsystems; reactions are grouped by the KEGG pathway of their KEGG reaction, so a group may be only a fragment of its pathway. Arrows are two-way because the pipeline did not curate directions.

- CoA + acetoacetyl-CoA(4-) <-> 2 acetyl-CoA(4-) in the intracellular. Acetyl-CoA:acetyl-CoA C-acetyltransferase (EC 2.3.1.16, 2.3.1.9), encoded by SSUD9_1649.
- H2O + indole-3-acetamide <-> NH4(+) + indole-3-acetate in the intracellular. Indole-3-acetamide amidohydrolase (EC 3.5.1.4), encoded by SSUD9_0333.

Genes: SSUD9_1649, SSUD9_0333

Subsystem: Tryptophan metabolism